Sugar alcohol and other sugar metabolism in Komagataella phaffii GS115
Subsystem of P. pastoris model iMT1026 v3 (edkerk/pcSecYeastSpecies), a genome-scale metabolic model of Komagataella phaffii GS115. It holds 11 reactions and 8 genes.

reaction | equation | compartment | EC | gene rule | PMID
xylose reductase | H+ + NADPH + D-Xylose => NADP + Xylitol | cytosol | 1.1.1.21 | PAS_chr2-1_0573 or PAS_chr3_0744 | -
xylitol dehydrogenase (D-xyulose-forming) | NAD+ + Xylitol => H+ + NADH + D-Xylulose | cytosol | 1.1.1.9 | - | -
xylulokinase | ATP + D-Xylulose => H+ + ADP + D-Xylulose 5-phosphate | cytosol | 2.7.1.17 | PAS_chr1-1_0280 | -
Ribulose 5-phosphatase | H2O + D-Ribulose 5-phosphate => Phosphate + D-ribulose | cytosol | 3.1.3.23 | - | -
D-arabitol dehydrogenase (D-ribulose-forming) | H+ + NADPH + D-ribulose => NADP + D-Arabitol | cytosol | 1.1.1.11 | PAS_chr4_0433 | -
D-arabitol dehydrogenase (D-ribulose-forming) | H+ + NADH + D-ribulose <=> NAD+ + D-Arabitol | cytosol | 1.1.1.250 | - | - Closed in the default model.
D-ribulokinase | H+ + ADP + D-Ribulose 5-phosphate <=> ATP + D-ribulose | cytosol | 2.7.1.47 | - | -
L-rhamnose dehydrogenase | NAD+ + L-rhamnose <=> H+ + NADH + L-rhamnono-1,4-lactone | cytosol | - | PAS_chr4_0338 | -
L-rhamnonic acid lactonase | H2O + L-rhamnono-1,4-lactone <=> H+ + L-rhamnonate | cytosol | - | PAS_chr4_0339 | -
L-rhamnonate dehydratase | L-rhamnonate => H2O + 2-keto-3-deoxy-L-rhamnonate | cytosol | - | PAS_chr1-4_0075 | -
2-keto-3-deoxy-L-rhamnonate aldolase | 2-keto-3-deoxy-L-rhamnonate => Pyruvate + L-Lactaldehyde | cytosol | 1.1.1.173 | PAS_chr4_0341 | -

Genes: PAS_chr2-1_0573, PAS_chr3_0744, PAS_chr1-1_0280, PAS_chr4_0433, PAS_chr4_0338, PAS_chr4_0339, PAS_chr1-4_0075, PAS_chr4_0341